Cardiolipin Biosynthesis CL(18:2(9Z,12Z)/20:3(11Z,14Z,17Z)/16:1(9Z)/16:0) (SMP0658129)

Organism: Rattus norvegicus
Category: Metabolite Pathway / Metabolic
Propagated by homology from SMP0218144

Description
Cardiolipin (CL) is an important component of the inner mitochondrial membrane where it constitutes about 20% of the total lipid composition. It is essential for the optimal function of numerous enzymes that are involved in mitochondrial energy metabolism (Wikipedia). Cardiolipin biosynthesis occurs mainly in the mitochondria, but there also exists an alternative synthesis route for CDP-diacylglycerol that takes place in the endoplasmic reticulum. This second route may supplement this pathway. All membrane-localized enzymes are coloured dark green in the image. First, dihydroxyacetone phosphate (or glycerone phosphate) from glycolysis is used by the cytosolic enzyme glycerol-3-phosphate dehydrogenase [NAD(+)] to synthesize sn-glycerol 3-phosphate. Second, the mitochondrial outer membrane enzyme glycerol-3-phosphate acyltransferase esterifies an acyl-group to the sn-1 position of sn-glycerol 3-phosphate to form 1-acyl-sn-glycerol 3-phosphate (lysophosphatidic acid or LPA). Third, the enzyme 1-acyl-sn-glycerol-3-phosphate acyltransferase converts LPA into phosphatidic acid (PA or 1,2-diacyl-sn-glycerol 3-phosphate) by esterifying an acyl-group to the sn-2 position of the glycerol backbone. PA is then transferred to the inner mitochondrial membrane to continue cardiolipin synthesis. Fourth, magnesium-dependent phosphatidate cytidylyltransferase catalyzes the conversion of PA into CDP-diacylglycerol. Fifth, CDP-diacylglycerol--glycerol-3-phosphate 3-phosphatidyltransferase synthesizes phosphatidylglycerophosphate (PGP). Sixth, phosphatidylglycerophosphatase and protein-tyrosine phosphatase dephosphorylates PGP to form phosphatidylglycerol (PG). Last, cardiolipin synthase catalyzes the synthesis of cardiolipin by transferring a phosphatidyl group from a second CDP-diacylglycerol to PG. It requires a divalent metal cation cofactor.

References
PMID 15057822, PMID 22673903, PMID 15489334, PMID 15632090